Pentose phosphate pathway in Chlamydia trachomatis L1/224
Subsystem of Path2Models BMID000000142792, a genome-scale metabolic model of Chlamydia trachomatis L1/224. It holds 15 reactions and 19 genes.
The model assigns no subsystems; reactions are grouped by the KEGG pathway of their KEGG reaction, so a group may be only a fragment of its pathway. Arrows are two-way because the pipeline did not curate directions.

- H(+) + D-fructofuranose 1,6-bisphosphate(4-) + ADP ⇌ ATP + beta-D-fructofuranose 6-phosphate(2-) in the intracellular. ATP:D-fructose-6-phosphate 1-phosphotransferase (EC 2.7.1.11), encoded by L1224_00206.
- beta-D-fructofuranose 6-phosphate(2-) ⇌ alpha-D-glucose 6-phosphate(2-) in the intracellular. alpha-D-Glucose 6-phosphate ketol-isomerase (EC 5.3.1.9), encoded by L1224_00392 or MetaCyc_GJU4_399_MONOMER.
- alpha-D-glucose 6-phosphate(2-) ⇌ beta-D-glucose 6-phosphate(2-) in the intracellular. alpha-D-Glucose 6-phosphate ketol-isomerase (EC 5.1.3.15, 5.3.1.9), encoded by L1224_00392.
- H(+) + 6-O-phosphono-D-glucono-1,5-lactone + NADPH ⇌ NADP(+) + beta-D-glucose 6-phosphate(2-) in the intracellular. D-glucose-6-phosphate:NADP+ 1-oxidoreductase (EC 1.1.1.49), encoded by L1224_00186 or MetaCyc_GJU4_194_MONOMER.
- CO(2) + D-ribulose 5-phosphate(2-) + NADPH ⇌ 6-phosphonatooxy-D-gluconate + NADP(+) in the intracellular. 6-phospho-D-gluconate:NADP+ 2-oxidoreductase (decarboxylating) (EC 1.1.1.-, 1.1.1.44), encoded by L1224_00066 or MetaCyc_GJU4_67_MONOMER.
- H2O + 6-O-phosphono-D-glucono-1,5-lactone ⇌ H(+) + 6-phosphonatooxy-D-gluconate in the intracellular. 6-Phospho-D-glucono-1,5-lactone lactonohydrolase (EC 3.1.1.31), encoded by L1224_00187 or MetaCyc_GJU4_195_MONOMER.
- H2O + NADP(+) + D-glyceraldehyde 3-phosphate ⇌ 2 H(+) + 3-phospho-D-glycerate + NADPH in the intracellular. D-glyceraldehyde 3-phosphate:NADP+ oxidoreductase (EC 1.2.1.9), encoded by MetaCyc_GJU4_536_MONOMER.
- D-xylulose 5-phosphate(2-) + D-erythrose 4-phosphate(2-) ⇌ D-glyceraldehyde 3-phosphate + beta-D-fructofuranose 6-phosphate(2-) in the intracellular. D-Fructose 6-phosphate:D-glyceraldehyde-3-phosphate glycolaldehyde transferase (EC 2.2.1.1), encoded by L1224_00798 or MetaCyc_GJU4_798_MONOMER.
- sedoheptulose 7-phosphate(2-) + D-glyceraldehyde 3-phosphate ⇌ D-xylulose 5-phosphate(2-) + D-ribose 5-phosphate in the intracellular. Sedoheptulose-7-phosphate:D-glyceraldehyde-3-phosphate glycolaldehyde transferase (EC 2.2.1.1), encoded by L1224_00798 or MetaCyc_GJU4_798_MONOMER.
- D-ribulose 5-phosphate(2-) ⇌ D-ribose 5-phosphate in the intracellular. D-ribose-5-phosphate aldose-ketose-isomerase (EC 5.3.1.20, 5.3.1.6), encoded by L1224_00216 or MetaCyc_GJU4_224_MONOMER.
- D-xylulose 5-phosphate(2-) ⇌ D-ribulose 5-phosphate(2-) in the intracellular. D-Ribulose-5-phosphate 3-epimerase (EC 5.1.3.1), encoded by L1224_00123 or MetaCyc_GJU4_125_MONOMER.
- D-erythrose 4-phosphate(2-) + beta-D-fructofuranose 6-phosphate(2-) ⇌ sedoheptulose 7-phosphate(2-) + D-glyceraldehyde 3-phosphate in the intracellular. sedoheptulose-7-phosphate:D-glyceraldehyde-3-phosphate glyceronetransferase (EC 2.2.1.2), encoded by L1224_00318 or MetaCyc_GJU4_327_MONOMER.
- D-fructofuranose 1,6-bisphosphate(4-) ⇌ D-glyceraldehyde 3-phosphate + glycerone phosphate in the intracellular. D-fructose-1,6-bisphosphate D-glyceraldehyde-3-phosphate-lyase (glycerone-phosphate-forming) (EC 4.1.2.13), encoded by MetaCyc_GJU4_226_MONOMER.
- H2O + D-fructofuranose 1,6-bisphosphate(4-) ⇌ beta-D-fructofuranose 6-phosphate(2-) + phosphate in the intracellular. D-Fructose-1,6-bisphosphate 1-phosphohydrolase (EC 3.1.3.11), encoded by L1224_00206.
- H(+) + AMP + D-fructofuranose 1,6-bisphosphate(4-) ⇌ ADP + beta-D-fructofuranose 6-phosphate(2-) in the intracellular. ADP:D-fructose-6-phosphate 1-phosphotransferase (EC 2.7.1.146), encoded by L1224_00206.